A KEGG organism pathway
Organism: Streptococcus pyogenes MGAS10270 (serotype M2) (Prokaryotes > Bacteria > Bacilli > Streptococcus)
Projected from a reference pathway through KEGG orthologs, so not all of it need apply to this organism.

[Genes]
* MGAS10270_Spy0375: Peptidyl-prolyl cis-trans isomerase [K03767; EC 5.2.1.8]

This pathway is Viral life cycle - HIV-1 - Streptococcus pyogenes MGAS10270 (serotype M2).
KEGG pathway sph03250
Class: Genetic Information Processing > Information processing in viruses
